Transport, solvent extrusion in an organism or community that the file does not name
Subsystem of SRR9206155.asm1 (Gibbons-Lab/2021_microbiome_course_data), a genome-scale metabolic model of an organism or community that the file does not name. It holds 14 reactions and 8 genes.
The model file names no subsystems; reactions are grouped by the subsystem or pathway that their identifiers have in BiGG, VMH, KEGG or MetaCyc, so a group may be only a fragment of its pathway.

reaction | equation | compartment | EC | gene rule | PMID
Ampicilin  transport out via proton antiport TtgABC system  cytoplasmexternal | Ampicillin [cytosol] + H+ [periplasm] → Ampicillin [extracellular space] + H+ [cytosol] | several | - | k141_57_113 or (k141_131_79 and k141_30_23 and k141_30_24) | -
Ampicilin  transport out via proton antiport TtgABC system  periplasmexternal | Ampicillin [periplasm] + H+ [periplasm] → Ampicillin [extracellular space] + H+ [cytosol] | several | - | k141_57_113 or (k141_131_79 and k141_30_23 and k141_30_24) | -
Chloramphenicol extrusion | Chloramphenicol [cytosol] + H+ [periplasm] → Chloramphenicol [extracellular space] + H+ [cytosol] | several | - | k141_57_113 or (k141_131_79 and k141_30_23 and k141_30_24) | -
Formaldehyde extrusion pump | Formaldehyde [cytosol] + H+ [periplasm] → Formaldehyde [extracellular space] + H+ [cytosol] | several | - | k141_44_130 and k141_44_131 and k141_44_132 | -
Formaldehyde extrusion  pp | Formaldehyde [cytosol] + H+ [periplasm] → Formaldehyde [periplasm] + H+ [cytosol] | several | - | k141_72_28 | -
Indole transport out via proton antiport  cytosolexternal | H+ [periplasm] + Indole [cytosol] → H+ [cytosol] + Indole [extracellular space] | several | - | k141_57_113 or (k141_131_79 and k141_30_23 and k141_30_24) | -
Indole transport out via proton antiport  periplasmexternal | H+ [periplasm] + Indole [periplasm] → H+ [cytosol] + Indole [extracellular space] | several | - | k141_57_113 or (k141_131_79 and k141_30_23 and k141_30_24) | -
M xylene  transport out via proton antiport  cytosolexternal | H+ [periplasm] + M-Xylene [cytosol] → H+ [cytosol] + M-Xylene [extracellular space] | several | - | k141_57_113 or (k141_131_79 and k141_30_23 and k141_30_24) | -
M xylene transport out via proton antiport  periplasmexternal | H+ [periplasm] + M-Xylene [periplasm] → H+ [cytosol] + M-Xylene [extracellular space] | several | - | k141_57_113 or (k141_131_79 and k141_30_23 and k141_30_24) | -
P xylene  transport out via proton antiport  cytosolexternal | H+ [periplasm] + P-methyltoluene [cytosol] → H+ [cytosol] + P-methyltoluene [extracellular space] | several | - | k141_57_113 or (k141_131_79 and k141_30_23 and k141_30_24) | -
P xylene transport out via proton antiport  periplasmexternal | H+ [periplasm] + P-methyltoluene [periplasm] → H+ [cytosol] + P-methyltoluene [extracellular space] | several | - | k141_57_113 or (k141_131_79 and k141_30_23 and k141_30_24) | -
Toluene  transport out via proton antiport  cytosolexternal | H+ [periplasm] + Toluene [cytosol] → H+ [cytosol] + Toluene [extracellular space] | several | - | k141_57_113 or (k141_131_79 and k141_30_23 and k141_30_24) | -
Toluene transport out via proton antiport  periplasmexternal | H+ [periplasm] + Toluene [periplasm] → H+ [cytosol] + Toluene [extracellular space] | several | - | k141_57_113 or (k141_131_79 and k141_30_23 and k141_30_24) | -
Tetracycline transport via TtgABC  system | H+ [periplasm] + Tetracycline [cytosol] → H+ [cytosol] + Tetracycline [extracellular space] | several | - | k141_57_113 or (k141_131_79 and k141_30_23 and k141_30_24) | -

Genes: k141_57_113, k141_131_79, k141_30_23, k141_30_24, k141_44_130, k141_44_131, k141_44_132, k141_72_28